AGORA2 Dorea formicigenerans ATCC 27755: Unassigned
Organism: Dorea formicigenerans ATCC 27755
4 reactions and 6 genes.

reaction | equation | compartment | EC | gene rule | PMID
OAADC: Oxaloacetate Decarboxylase | proton + Oxaloacetate → Carbon dioxide + Pyruvate | cytosol | 1.1.1.38, 1.1.1.40, 4.1.1.-, 4.1.1.3 | g.1356.peg.505 or g.1356.peg.208 or g.1356.peg.372 | -
r0339: ATP:(R)-Glycerate 3-Phosphotransferase Ec:2.7.1.31 | ATP + D-glycerate → 3-Phospho-D-glycerate + ADP + proton | cytosol | 2.7.1.31 | g.1356.peg.700 or g.1356.peg.1293 | -
r0422: Isocitrate:NADP+ Oxidoreductase (Decarboxylating) Ec:1.1.1.42 | Isocitrate + Nicotinamide adenine dinucleotide phosphate ⇌ oxalatosuccinate(3-) + proton + Nicotinamide adenine dinucleotide phosphate - reduced | cytosol | 1.1.1.42 | g.1356.peg.789 | -
r0082: Oxalosuccinate:NADP+ Oxidoreductase (Decarboxylating) Ec:1.1.1.42 | oxalatosuccinate(3-) + proton → 2-Oxoglutarate + Carbon dioxide | cytosol | 1.1.1.42 | g.1356.peg.789 | -

Genes: g.1356.peg.505, g.1356.peg.208, g.1356.peg.372, g.1356.peg.789, g.1356.peg.700, g.1356.peg.1293